AGORA2 Ureaplasma urealyticum serovar 7 str ATCC 27819: Valine, leucine, and isoleucine metabolism
Organism: Ureaplasma urealyticum serovar 7 str ATCC 27819
4 reactions.

- Water + L-leucine + Nicotinamide adenine dinucleotide <=> 4-methyl-2-oxopentanoate + proton + Nicotinamide adenine dinucleotide - reduced + Ammonium in the cytosol. L-leucine:NAD+ oxidoreductase(deaminating) (EC 1.4.1.9), no gene assigned.
- 4-methyl-2-oxopentanoate + Coenzyme A + Nicotinamide adenine dinucleotide <=> Carbon dioxide + Isovaleryl-CoA + Nicotinamide adenine dinucleotide - reduced in the cytosol. 2-oxoisovalerate dehydrogenase (acylating; 4-methyl-2-oxopentaoate) (EC 1.2.1.25), no gene assigned.
- Water + L-isoleucine + Nicotinamide adenine dinucleotide <=> 3-methyl-2-oxopentanoate + proton + Nicotinamide adenine dinucleotide - reduced + Ammonium in the cytosol. ile-L[c]:nad[c]+ oxidoreductase(deaminating) (EC 1.4.1.9), no gene assigned.
- 3-methyl-2-oxopentanoate + Coenzyme A + Nicotinamide adenine dinucleotide => 2-methylbutanoyl-CoA(4-) + Carbon dioxide + Nicotinamide adenine dinucleotide - reduced in the cytosol. 2-oxoisovalerate dehydrogenase (acylating; 3-methyl-2-oxopentanoate) (EC 1.2.1.25), no gene assigned.